A KEGG organism pathway
Organism: Sinorhizobium meliloti BL225C (Prokaryotes > Bacteria > Alphaproteobacteria > Sinorhizobium)
Derived from the reference map by orthology, which does not show that the pathway is active here.
Only part of this genome's gene assignments is listed here.

## Reactions
* Bromoxynil => 3,5-Dibromo-4-hydroxybenzamide. Bromoxynil + H2O <=> 3,5-Dibromo-4-hydroxybenzamide (R07780, EC 4.2.1.84). Catalysed by nitrile hydratase subunit beta: SinmeB_1927.

The pathway described above: Fluorobenzoate degradation - Sinorhizobium meliloti BL225C
KEGG pathway smq00364
Class: Metabolism > Xenobiotics biodegradation and metabolism
